AGORA2 Escherichia coli 83972: Fatty acid synthesis
Organism: Escherichia coli 83972
133 reactions and 15 genes.

reaction | equation | compartment | EC | gene rule | PMID
10-methyl-trans-undec-2-enoyl-ACPNAD+ oxidoreductase (A-specific) | 10-methyl-trans-undec-2-enoyl-ACP + H+ + NADH → 10-methyl-undecanoyl-ACP + NAD+ | cytosol | 1.3.1.9 | HMPREF0358_RS20090 | -
10-methyl-undecanoyl-ACPmalonyl-[acyl-carrier-protein] C-acyltransferase (decarboxylating) | 10-methyl-undecanoyl-ACP + H+ + Malonyl-[acyl-carrier protein] → 12-methyl-3-oxo-tridecanoyl-ACP + acyl carrier protein + CO2 | cytosol | 2.3.1.41 | HMPREF0358_RS18850 and HMPREF0358_RS18830 | -
12-methyl-3-oxo-tridecanoyl-ACPNADP+ oxidoreductase | 12-methyl-3-oxo-tridecanoyl-ACP + H+ + NADPH ⇌ 12-methyl-3-hydroxy-tridecanoyl-ACP + NADP+ | cytosol | 1.1.1.100 | HMPREF0358_RS18840 or HMPREF0358_RS15760 | -
Fatty-acyl-ACP synthase (n-C14:0ACP), reversed | acyl carrier protein + CO2 + H2O + Myristoyl-ACP (n-C14:0ACP) + 2 NADP+ → Dodecanoyl-ACP (n-C12:0ACP) + 3 H+ + Malonyl-[acyl-carrier protein] + 2 NADPH | cytosol | - | - | -
3-oxoacyl-[acyl-carrier-protein] synthase (n-C14:0) | Dodecanoyl-ACP (n-C12:0ACP) + H+ + Malonyl-[acyl-carrier protein] → 3-Oxotetradecanoyl-[acyl-carrier protein] + acyl carrier protein + CO2 | cytosol | 2.3.1.41 | (HMPREF0358_RS18850 and HMPREF0358_RS18830) or HMPREF0358_RS04130 | -
3-oxoacyl-[acyl-carrier-protein] reductase (n-C14:0) | 3-Oxotetradecanoyl-[acyl-carrier protein] + H+ + NADPH ⇌ (R)-3-Hydroxytetradecanoyl-[acyl-carrier protein] + NADP+ | cytosol | 1.1.1.100 | HMPREF0358_RS15760 or HMPREF0358_RS18840 | -
3-hydroxyacyl-[acyl-carrier-protein] dehydratase (n-C14:0) | (R)-3-Hydroxytetradecanoyl-[acyl-carrier protein] → H2O + trans-Tetradec-2-enoyl-[acyl-carrier protein] | cytosol | 4.2.1.59 | - | -
enoyl-[acyl-carrier-protein] reductase (NADH) (n-C14:0) | H+ + NADH + trans-Tetradec-2-enoyl-[acyl-carrier protein] → Myristoyl-ACP (n-C14:0ACP) + NAD+ | cytosol | 1.3.1.9 | HMPREF0358_RS20090 | -
3-oxoacyl-[acyl-carrier-protein] synthase (n-C16:0) | H+ + Malonyl-[acyl-carrier protein] + Myristoyl-ACP (n-C14:0ACP) → 3-Oxohexadecanoyl-[acyl-carrier protein] + acyl carrier protein + CO2 | cytosol | 2.3.1.41 | (HMPREF0358_RS18830 and HMPREF0358_RS18850) or HMPREF0358_RS04130 | -
3-oxoacyl-[acyl-carrier-protein] reductase (n-C16:0) | 3-Oxohexadecanoyl-[acyl-carrier protein] + H+ + NADPH ⇌ R-3-hydroxypalmitoyl-[acyl-carrier protein] + NADP+ | cytosol | 1.1.1.100 | HMPREF0358_RS15760 or HMPREF0358_RS18840 | -
3-hydroxyacyl-[acyl-carrier-protein] dehydratase (n-C16:0) | R-3-hydroxypalmitoyl-[acyl-carrier protein] → H2O + trans-Hexadec-2-enoyl-[acyl-carrier protein] | cytosol | 4.2.1.59 | - | -
enoyl-[acyl-carrier-protein] reductase (NADH) (n-C16:0) | H+ + NADH + trans-Hexadec-2-enoyl-[acyl-carrier protein] → NAD+ + Palmitoyl-ACP (n-C16:0ACP) | cytosol | 1.3.1.9 | HMPREF0358_RS20090 | -
3-oxoacyl-[acyl-carrier-protein] synthase (n-C18:0) | H+ + Malonyl-[acyl-carrier protein] + Palmitoyl-ACP (n-C16:0ACP) → 3-Oxooctadecanoyl-[acyl-carrier protein] + acyl carrier protein + CO2 | cytosol | 2.3.1.41 | HMPREF0358_RS18850 and HMPREF0358_RS18830 | -
3-oxoacyl-[acyl-carrier-protein] reductase (n-C18:0) | 3-Oxooctadecanoyl-[acyl-carrier protein] + H+ + NADPH ⇌ (R)-3-Hydroxyoctadecanoyl-[acyl-carrier protein] + NADP+ | cytosol | 1.1.1.100 | HMPREF0358_RS18840 or HMPREF0358_RS15760 | -
3-hydroxyacyl-[acyl-carrier-protein] dehydratase (n-C18:0) | (R)-3-Hydroxyoctadecanoyl-[acyl-carrier protein] → H2O + trans-octadec-2-enoyl-[acyl-carrier protein] | cytosol | 4.2.1.59 | - | -
enoyl-[acyl-carrier-protein] reductase (NADH) (n-C18:0) | H+ + NADH + trans-octadec-2-enoyl-[acyl-carrier protein] → NAD+ + Octadecanoyl-ACP (n-C18:0ACP) | cytosol | 1.3.1.9 | HMPREF0358_RS20090 | -
3-oxoacyl-[acyl-carrier-protein] synthase (n-C10:0) | H+ + Malonyl-[acyl-carrier protein] + Octanoyl-ACP (n-C8:0ACP) → 3-Oxodecanoyl-[acyl-carrier protein] + acyl carrier protein + CO2 | cytosol | 2.3.1.41 | (HMPREF0358_RS18850 and HMPREF0358_RS18830) or HMPREF0358_RS04130 | -
3-oxoacyl-[acyl-carrier-protein] reductase (n-C10:0) | 3-Oxodecanoyl-[acyl-carrier protein] + H+ + NADPH ⇌ (R)-3-Hydroxydecanoyl-[acyl-carrier protein] + NADP+ | cytosol | 1.1.1.100 | HMPREF0358_RS18840 or HMPREF0358_RS15760 | -
3-hydroxyacyl-[acyl-carrier-protein] dehydratase (n-C10:0) | (R)-3-Hydroxydecanoyl-[acyl-carrier protein] → H2O + trans-Dec-2-enoyl-[acyl-carrier protein] | cytosol | 4.2.1.59 | - | -
enoyl-[acyl-carrier-protein] reductase (NADH) (n-C10:0) | H+ + NADH + trans-Dec-2-enoyl-[acyl-carrier protein] → Decanoyl-ACP (n-C10:0ACP) + NAD+ | cytosol | 1.3.1.9 | HMPREF0358_RS20090 | -
3-oxoacyl-[acyl-carrier-protein] synthase (n-C12:0) | Decanoyl-ACP (n-C10:0ACP) + H+ + Malonyl-[acyl-carrier protein] → 3-Oxododecanoyl-[acyl-carrier protein] + acyl carrier protein + CO2 | cytosol | 2.3.1.41 | (HMPREF0358_RS18850 and HMPREF0358_RS18830) or HMPREF0358_RS04130 | -
3-oxoacyl-[acyl-carrier-protein] reductase (n-C12:0) | 3-Oxododecanoyl-[acyl-carrier protein] + H+ + NADPH ⇌ (R)-3-Hydroxydodecanoyl-[acyl-carrier protein] + NADP+ | cytosol | 1.1.1.100 | HMPREF0358_RS18840 or HMPREF0358_RS15760 | -
3-hydroxyacyl-[acyl-carrier-protein] dehydratase (n-C12:0) | (R)-3-Hydroxydodecanoyl-[acyl-carrier protein] → H2O + trans-Dodec-2-enoyl-[acyl-carrier protein] | cytosol | 4.2.1.59 | - | -
enoyl-[acyl-carrier-protein] reductase (NADH) (n-C12:0) | H+ + NADH + trans-Dodec-2-enoyl-[acyl-carrier protein] → Dodecanoyl-ACP (n-C12:0ACP) + NAD+ | cytosol | 1.3.1.9 | HMPREF0358_RS20090 | -
10-methyl-dodecanoyl-ACPmalonyl-[acyl-carrier-protein] C-acyltransferase (decarboxylating) | 10-methyl-dodecanoyl-ACP + H+ + Malonyl-[acyl-carrier protein] → 12-methyl-3-oxo-tetra-decanoyl-ACP + acyl carrier protein + CO2 | cytosol | 2.3.1.41 | HMPREF0358_RS18830 and HMPREF0358_RS18850 | -
12-methyl-3-oxo-tetra-decanoyl-ACPNADP+ oxidoreductase | 12-methyl-3-oxo-tetra-decanoyl-ACP + H+ + NADPH ⇌ 12-methyl-3-hydroxy-tetra-decanoyl-ACP + NADP+ | cytosol | 1.1.1.100 | HMPREF0358_RS15760 or HMPREF0358_RS18840 | -
12-methyl-3-hydroxy-tetra-decanoyl-ACP hydro-lyase | 12-methyl-3-hydroxy-tetra-decanoyl-ACP → 12-methyl-trans-tetra-dec-2-enoyl-ACP + H2O | cytosol | 4.2.1.59 | - | -
12-methyl-trans-tetra-dec-2-enoyl-ACPNAD+ oxidoreductase (A-specific) | 12-methyl-trans-tetra-dec-2-enoyl-ACP + H+ + NADH → 12-methyl-tetra-decanoyl-ACP + NAD+ | cytosol | 1.3.1.9 | HMPREF0358_RS20090 | -
12-methyl-tetra-decanoyl-ACPmalonyl-[acyl-carrier-protein] C-acyltransferase (decarboxylating) | 12-methyl-tetra-decanoyl-ACP + H+ + Malonyl-[acyl-carrier protein] → 14-methyl-3-oxo-hexa-decanoyl-ACP + acyl carrier protein + CO2 | cytosol | 2.3.1.41 | HMPREF0358_RS18830 and HMPREF0358_RS18850 | -
14-methyl-3-oxo-hexa-decanoyl-ACPNADP+ oxidoreductase | 14-methyl-3-oxo-hexa-decanoyl-ACP + H+ + NADPH ⇌ 14-methyl-3-hydroxy-hexa-decanoyl-ACP + NADP+ | cytosol | 1.1.1.100 | HMPREF0358_RS15760 or HMPREF0358_RS18840 | -
14-methyl-3-hydroxy-hexa-decanoyl-ACP hydro-lyase | 14-methyl-3-hydroxy-hexa-decanoyl-ACP → 14-methyl-trans-hexa-dec-2-enoyl-ACP + H2O | cytosol | 4.2.1.59 | - | -
14-methyl-trans-hexa-dec-2-enoyl-ACPNAD+ oxidoreductase (A-specific) | 14-methyl-trans-hexa-dec-2-enoyl-ACP + H+ + NADH → 14-methyl-hexa-decanoyl-ACP + NAD+ | cytosol | 1.3.1.9 | HMPREF0358_RS20090 | -
11-methyl-dodecanoyl-ACPmalonyl-[acyl-carrier-protein] C-acyltransferase (decarboxylating) | 11-methyl-dodecanoyl-ACP + H+ + Malonyl-[acyl-carrier protein] → 13-methyl-3-oxo-tetra-decanoyl-ACP + acyl carrier protein + CO2 | cytosol | 2.3.1.41 | HMPREF0358_RS18830 and HMPREF0358_RS18850 | -
13-methyl-3-oxo-tetra-decanoyl-ACPNADP+ oxidoreductase | 13-methyl-3-oxo-tetra-decanoyl-ACP + H+ + NADPH ⇌ 13-methyl-3-hydroxy-tetra-decanoyl-ACP + NADP+ | cytosol | 1.1.1.100 | HMPREF0358_RS15760 or HMPREF0358_RS18840 | -
13-methyl-3-hydroxy-tetra-decanoyl-ACP hydro-lyase | 13-methyl-3-hydroxy-tetra-decanoyl-ACP → 13-methyl-trans-tetra-dec-2-enoyl-ACP + H2O | cytosol | 4.2.1.59 | - | -
13-methyl-trans-tetra-dec-2-enoyl-ACPNAD+ oxidoreductase (A-specific) | 13-methyl-trans-tetra-dec-2-enoyl-ACP + H+ + NADH → 13-methyl-tetra-decanoyl-ACP + NAD+ | cytosol | 1.3.1.9 | HMPREF0358_RS20090 | -
13-methyl-tetra-decanoyl-ACPmalonyl-[acyl-carrier-protein] C-acyltransferase (decarboxylating) | 13-methyl-tetra-decanoyl-ACP + H+ + Malonyl-[acyl-carrier protein] → 15-methyl-3-oxo-hexa-decanoyl-ACP + acyl carrier protein + CO2 | cytosol | 2.3.1.41 | HMPREF0358_RS18830 and HMPREF0358_RS18850 | -
15-methyl-3-oxo-hexa-decanoyl-ACPNADP+ oxidoreductase | 15-methyl-3-oxo-hexa-decanoyl-ACP + H+ + NADPH ⇌ 15-methyl-3-hydroxy-hexa-decanoyl-ACP + NADP+ | cytosol | 1.1.1.100 | HMPREF0358_RS18840 or HMPREF0358_RS15760 | -
15-methyl-3-hydroxy-hexa-decanoyl-ACP hydro-lyase | 15-methyl-3-hydroxy-hexa-decanoyl-ACP → 15-methyl-trans-hexa-dec-2-enoyl-ACP + H2O | cytosol | 4.2.1.59 | - | -
15-methyl-trans-hexa-dec-2-enoyl-ACPNAD+ oxidoreductase (A-specific) | 15-methyl-trans-hexa-dec-2-enoyl-ACP + H+ + NADH → 15-methyl-hexa-decanoyl-ACP + NAD+ | cytosol | 1.3.1.9 | HMPREF0358_RS20090 | -
12-methyl-tridecanoyl-ACPmalonyl-[acyl-carrier-protein] C-acyltransferase (decarboxylating) | 12-methyl-tridecanoyl-ACP + H+ + Malonyl-[acyl-carrier protein] → 14-methyl-3-oxo-pentadecanoyl-ACP + acyl carrier protein + CO2 | cytosol | 2.3.1.41 | HMPREF0358_RS18850 and HMPREF0358_RS18830 | -
14-methyl-3-oxo-pentadecanoyl-ACPNADP+ oxidoreductase | 14-methyl-3-oxo-pentadecanoyl-ACP + H+ + NADPH ⇌ 14-methyl-3-hydroxy-pentadecanoyl-ACP + NADP+ | cytosol | 1.1.1.100 | HMPREF0358_RS15760 or HMPREF0358_RS18840 | -
2-methylpropionyl-ACPmalonyl-[acyl-carrier-protein] C-acyltransferase (decarboxylating) | 2-methylpropionyl-ACP,isobutyryl-ACP + H+ + Malonyl-[acyl-carrier protein] → 4-methyl-3-oxo-pentanoyl-ACP + acyl carrier protein + CO2 | cytosol | 2.3.1.41 | HMPREF0358_RS18830 and HMPREF0358_RS18850 | -
4-methyl-3-oxo-pentanoyl-ACPNADP+ oxidoreductase | 4-methyl-3-oxo-pentanoyl-ACP + H+ + NADPH ⇌ 4-methyl-3-hydroxy-pentanoyl-ACP + NADP+ | cytosol | 1.1.1.100 | HMPREF0358_RS15760 or HMPREF0358_RS18840 | -
3-methylbutanoyl-ACPmalonyl-[acyl-carrier-protein] C-acyltransferase (decarboxylating) | 3-methylbutanoyl-ACP,isovaleryl-ACP + H+ + Malonyl-[acyl-carrier protein] → 5-methyl-3-oxo-hexanoyl-ACP + acyl carrier protein + CO2 | cytosol | 2.3.1.41 | HMPREF0358_RS18830 and HMPREF0358_RS18850 | -
5-methyl-3-oxo-hexanoyl-ACPNADP+ oxidoreductase | 5-methyl-3-oxo-hexanoyl-ACP + H+ + NADPH ⇌ 5-methyl-3-hydroxy-hexanoyl-ACP + NADP+ | cytosol | 1.1.1.100 | HMPREF0358_RS15760 or HMPREF0358_RS18840 | -
5-methyl-3-hydroxy-hexanoyl-ACP hydro-lyase | 5-methyl-3-hydroxy-hexanoyl-ACP → 5-methyl-trans-hex-2-enoyl-ACP + H2O | cytosol | 4.2.1.59 | - | -
5-methyl-trans-hex-2-enoyl-ACPNAD+ oxidoreductase (A-specific) | 5-methyl-trans-hex-2-enoyl-ACP + H+ + NADH → 5-methyl-hexanoyl-ACP + NAD+ | cytosol | 1.3.1.9 | HMPREF0358_RS20090 | -
5-methyl-hexanoyl-ACPmalonyl-[acyl-carrier-protein] C-acyltransferase (decarboxylating) | 5-methyl-hexanoyl-ACP + H+ + Malonyl-[acyl-carrier protein] → 7-methyl-3-oxo-octanoyl-ACP + acyl carrier protein + CO2 | cytosol | 2.3.1.41 | HMPREF0358_RS18830 and HMPREF0358_RS18850 | -
7-methyl-3-oxo-octanoyl-ACPNADP+ oxidoreductase | 7-methyl-3-oxo-octanoyl-ACP + H+ + NADPH ⇌ 7-methyl-3-hydroxy-octanoyl-ACP + NADP+ | cytosol | 1.1.1.100 | HMPREF0358_RS18840 or HMPREF0358_RS15760 | -
7-methyl-3-hydroxy-octanoyl-ACP hydro-lyase | 7-methyl-3-hydroxy-octanoyl-ACP → 7-methyl-trans-oct-2-enoyl-ACP + H2O | cytosol | 4.2.1.59 | - | -
7-methyl-trans-oct-2-enoyl-ACPNAD+ oxidoreductase (A-specific) | 7-methyl-trans-oct-2-enoyl-ACP + H+ + NADH → 7-methyl-octanoyl-ACP + NAD+ | cytosol | 1.3.1.9 | HMPREF0358_RS20090 | -
7-methyl-octanoyl-ACPmalonyl-[acyl-carrier-protein] C-acyltransferase (decarboxylating) | 7-methyl-octanoyl-ACP + H+ + Malonyl-[acyl-carrier protein] → 9-methyl-3-oxo-decanoyl-ACP + acyl carrier protein + CO2 | cytosol | 2.3.1.41 | HMPREF0358_RS18850 and HMPREF0358_RS18830 | -
9-methyl-3-oxo-decanoyl-ACPNADP+ oxidoreductase | 9-methyl-3-oxo-decanoyl-ACP + H+ + NADPH ⇌ 9-methyl-3-hydroxy-decanoyl-ACP + NADP+ | cytosol | 1.1.1.100 | HMPREF0358_RS18840 or HMPREF0358_RS15760 | -
9-methyl-3-hydroxy-decanoyl-ACP hydro-lyase | 9-methyl-3-hydroxy-decanoyl-ACP → 9-methyl-trans-dec-2-enoyl-ACP + H2O | cytosol | 4.2.1.59 | - | -
9-methyl-trans-dec-2-enoyl-ACPNAD+ oxidoreductase (A-specific) | 9-methyl-trans-dec-2-enoyl-ACP + H+ + NADH → 9-methyl-decanoyl-ACP + NAD+ | cytosol | 1.3.1.9 | HMPREF0358_RS20090 | -
9-methyl-decanoyl-ACPmalonyl-[acyl-carrier-protein] C-acyltransferase (decarboxylating) | 9-methyl-decanoyl-ACP + H+ + Malonyl-[acyl-carrier protein] → 11-methyl-3-oxo-dodecanoyl-ACP + acyl carrier protein + CO2 | cytosol | 2.3.1.41 | HMPREF0358_RS18830 and HMPREF0358_RS18850 | -
11-methyl-3-oxo-dodecanoyl-ACPNADP+ oxidoreductase | 11-methyl-3-oxo-dodecanoyl-ACP + H+ + NADPH ⇌ 11-methyl-3-hydroxy-dodecanoyl-ACP + NADP+ | cytosol | 1.1.1.100 | HMPREF0358_RS15760 or HMPREF0358_RS18840 | -
11-methyl-3-hydroxy-dodecanoyl-ACP hydro-lyase | 11-methyl-3-hydroxy-dodecanoyl-ACP → 11-methyl-trans-dodec-2-enoyl-ACP + H2O | cytosol | 4.2.1.59 | - | -
11-methyl-trans-dodec-2-enoyl-ACPNAD+ oxidoreductase (A-specific) | 11-methyl-trans-dodec-2-enoyl-ACP + H+ + NADH → 11-methyl-dodecanoyl-ACP + NAD+ | cytosol | 1.3.1.9 | HMPREF0358_RS20090 | -
4-methyl-3-oxo-hexanoyl-ACPmalonyl-[acyl-carrier-protein] C-acyltransferase (decarboxylating) | 2-methylbutanoyl-ACP,2-methylbutyryl-ACP + H+ + Malonyl-[acyl-carrier protein] → 4-methyl-3-oxo-hexanoyl-ACP + acyl carrier protein + CO2 | cytosol | 2.3.1.41 | HMPREF0358_RS18850 and HMPREF0358_RS18830 | -
4-methyl-3-oxo-hexanoyl-ACPNADP+ oxidoreductase | 4-methyl-3-oxo-hexanoyl-ACP + H+ + NADPH ⇌ 4-methyl-3-hydroxy-hexanoyl-ACP + NADP+ | cytosol | 1.1.1.100 | HMPREF0358_RS15760 or HMPREF0358_RS18840 | -
4-methyl-3-hydroxy-hexanoyl-ACP hydro-lyase | 4-methyl-3-hydroxy-hexanoyl-ACP → 4-methyl-trans-hex-2-enoyl-ACP + H2O | cytosol | 4.2.1.59 | - | -
4-methyl-trans-hex-2-enoyl-ACPNAD+ oxidoreductase (A-specific) | 4-methyl-trans-hex-2-enoyl-ACP + H+ + NADH → 4-methyl-hexanoyl-ACP + NAD+ | cytosol | 1.3.1.9 | HMPREF0358_RS20090 | -
4-methyl-hexanoyl-ACPmalonyl-[acyl-carrier-protein] C-acyltransferase (decarboxylating) | 4-methyl-hexanoyl-ACP + H+ + Malonyl-[acyl-carrier protein] → 6-methyl-3-oxo-octanoyl-ACP + acyl carrier protein + CO2 | cytosol | 2.3.1.41 | HMPREF0358_RS18830 and HMPREF0358_RS18850 | -
6-methyl-3-oxo-octanoyl-ACPNADP+ oxidoreductase | 6-methyl-3-oxo-octanoyl-ACP + H+ + NADPH ⇌ 6-methyl-3-hydroxy-octanoyl-ACP + NADP+ | cytosol | 1.1.1.100 | HMPREF0358_RS18840 or HMPREF0358_RS15760 | -
6-methyl-3-hydroxy-octanoyl-ACP hydro-lyase | 6-methyl-3-hydroxy-octanoyl-ACP → 6-methyl-trans-oct-2-enoyl-ACP + H2O | cytosol | 4.2.1.59 | - | -
6-methyl-trans-oct-2-enoyl-ACPNAD+ oxidoreductase (A-specific) | 6-methyl-trans-oct-2-enoyl-ACP + H+ + NADH → 6-methyl-octanoyl-ACP + NAD+ | cytosol | 1.3.1.9 | HMPREF0358_RS20090 | -
6-methyl-octanoyl-ACPmalonyl-[acyl-carrier-protein] C-acyltransferase (decarboxylating) | 6-methyl-octanoyl-ACP + H+ + Malonyl-[acyl-carrier protein] → 8-methyl-3-oxo-decanoyl-ACP + acyl carrier protein + CO2 | cytosol | 2.3.1.41 | HMPREF0358_RS18830 and HMPREF0358_RS18850 | -
8-methyl-3-oxo-decanoyl-ACPNADP+ oxidoreductase | 8-methyl-3-oxo-decanoyl-ACP + H+ + NADPH ⇌ 8-methyl-3-hydroxy-decanoyl-ACP + NADP+ | cytosol | 1.1.1.100 | HMPREF0358_RS18840 or HMPREF0358_RS15760 | -
8-methyl-3-hydroxy-decanoyl-ACP hydro-lyase | 8-methyl-3-hydroxy-decanoyl-ACP → 8-methyl-trans-dec-2-enoyl-ACP + H2O | cytosol | 4.2.1.59 | - | -
8-methyl-trans-dec-2-enoyl-ACPNAD+ oxidoreductase (A-specific) | 8-methyl-trans-dec-2-enoyl-ACP + H+ + NADH → 8-methyl-decanoyl-ACP + NAD+ | cytosol | 1.3.1.9 | HMPREF0358_RS20090 | -
8-methyl-decanoyl-ACPmalonyl-[acyl-carrier-protein] C-acyltransferase (decarboxylating) | 8-methyl-decanoyl-ACP + H+ + Malonyl-[acyl-carrier protein] → 10-methyl-3-oxo-dodecanoyl-ACP + acyl carrier protein + CO2 | cytosol | 2.3.1.41 | HMPREF0358_RS18850 and HMPREF0358_RS18830 | -
10-methyl-3-oxo-dodecanoyl-ACPNADP+ oxidoreductase | 10-methyl-3-oxo-dodecanoyl-ACP + H+ + NADPH ⇌ 10-methyl-3-hydroxy-dodecanoyl-ACP + NADP+ | cytosol | 1.1.1.100 | HMPREF0358_RS15760 or HMPREF0358_RS18840 | -
10-methyl-3-hydroxy-dodecanoyl-ACP hydro-lyase | 10-methyl-3-hydroxy-dodecanoyl-ACP → 10-methyl-trans-dodec-2-enoyl-ACP + H2O | cytosol | 4.2.1.59 | - | -
10-methyl-trans-dodec-2-enoyl-ACPNAD+ oxidoreductase (A-specific) | 10-methyl-trans-dodec-2-enoyl-ACP + H+ + NADH → 10-methyl-dodecanoyl-ACP + NAD+ | cytosol | 1.3.1.9 | HMPREF0358_RS20090 | -
4-methyl-pentanoyl-ACPmalonyl-[acyl-carrier-protein] C-acyltransferase (decarboxylating) | 4-methyl-pentanoyl-ACP + H+ + Malonyl-[acyl-carrier protein] → 6-methyl-3-oxo-heptanoyl-ACP + acyl carrier protein + CO2 | cytosol | 2.3.1.41 | HMPREF0358_RS18850 and HMPREF0358_RS18830 | -
6-methyl-3-oxo-heptanoyl-ACPNADP+ oxidoreductase | 6-methyl-3-oxo-heptanoyl-ACP + H+ + NADPH ⇌ 6-methyl-3-hydroxy-heptanoyl-ACP + NADP+ | cytosol | 1.1.1.100 | HMPREF0358_RS15760 or HMPREF0358_RS18840 | -
3-oxoacyl-[acyl-carrier-protein] synthase (n-C6:0) | Butyryl-ACP (n-C4:0ACP) + H+ + Malonyl-[acyl-carrier protein] → 3-Oxohexanoyl-[acyl-carrier protein] + acyl carrier protein + CO2 | cytosol | 2.3.1.41 | (HMPREF0358_RS18830 and HMPREF0358_RS18850) or HMPREF0358_RS04130 | -
3-oxoacyl-[acyl-carrier-protein] reductase (n-C6:0) | 3-Oxohexanoyl-[acyl-carrier protein] + H+ + NADPH ⇌ (R)-3-Hydroxyhexanoyl-[acyl-carrier protein] + NADP+ | cytosol | 1.1.1.100 | HMPREF0358_RS18840 or HMPREF0358_RS15760 | -
3-hydroxyacyl-[acyl-carrier-protein] dehydratase (n-C6:0) | (R)-3-Hydroxyhexanoyl-[acyl-carrier protein] → H2O + trans-Hex-2-enoyl-[acyl-carrier protein] | cytosol | 4.2.1.59 | - | -
enoyl-[acyl-carrier-protein] reductase (NADH) (n-C6:0) | H+ + NADH + trans-Hex-2-enoyl-[acyl-carrier protein] → Hexanoyl-ACP (n-C6:0ACP) + NAD+ | cytosol | 1.3.1.9 | HMPREF0358_RS20090 | -
3-oxoacyl-[acyl-carrier-protein] synthase (n-C8:0) | H+ + Hexanoyl-ACP (n-C6:0ACP) + Malonyl-[acyl-carrier protein] → 3-Oxooctanoyl-[acyl-carrier protein] + acyl carrier protein + CO2 | cytosol | 2.3.1.41 | (HMPREF0358_RS18830 and HMPREF0358_RS18850) or HMPREF0358_RS04130 | -
3-oxoacyl-[acyl-carrier-protein] reductase (n-C8:0) | 3-Oxooctanoyl-[acyl-carrier protein] + H+ + NADPH ⇌ (R)-3-Hydroxyoctanoyl-[acyl-carrier protein] + NADP+ | cytosol | 1.1.1.100 | HMPREF0358_RS18840 or HMPREF0358_RS15760 | -
3-hydroxyacyl-[acyl-carrier-protein] dehydratase (n-C8:0) | (R)-3-Hydroxyoctanoyl-[acyl-carrier protein] → H2O + trans-Oct-2-enoyl-[acyl-carrier protein] | cytosol | 4.2.1.59 | - | -
enoyl-[acyl-carrier-protein] reductase (NADH) (n-C8:0) | H+ + NADH + trans-Oct-2-enoyl-[acyl-carrier protein] → NAD+ + Octanoyl-ACP (n-C8:0ACP) | cytosol | 1.3.1.9 | HMPREF0358_RS20090 | -
6-methyl-heptanoyl-ACPmalonyl-[acyl-carrier-protein] C-acyltransferase (decarboxylating) | 6-methyl-heptanoyl-ACP + H+ + Malonyl-[acyl-carrier protein] → 8-methyl-3-oxo-nonanoyl-ACP + acyl carrier protein + CO2 | cytosol | 2.3.1.41 | HMPREF0358_RS18850 and HMPREF0358_RS18830 | -
8-methyl-3-oxo-nonanoyl-ACPNADP+ oxidoreductase | 8-methyl-3-oxo-nonanoyl-ACP + H+ + NADPH ⇌ 8-methyl-3-hydroxy-nonanoyl-ACP + NADP+ | cytosol | 1.1.1.100 | HMPREF0358_RS15760 or HMPREF0358_RS18840 | -
8-methyl-nonanoyl-ACPmalonyl-[acyl-carrier-protein] C-acyltransferase (decarboxylating) | 8-methyl-nonanoyl-ACP + H+ + Malonyl-[acyl-carrier protein] → 10-methyl-3-oxo-undecanoyl-ACP + acyl carrier protein + CO2 | cytosol | 2.3.1.41 | HMPREF0358_RS18850 and HMPREF0358_RS18830 | -
10-methyl-3-oxo-undecanoyl-ACPNADP+ oxidoreductase | 10-methyl-3-oxo-undecanoyl-ACP + H+ + NADPH ⇌ 10-methyl-3-hydroxy-undecanoyl-ACP + NADP+ | cytosol | 1.1.1.100 | HMPREF0358_RS15760 or HMPREF0358_RS18840 | -
beta-ketoacyl-ACP synthase | Acetyl-ACP + H+ + Malonyl-[acyl-carrier protein] → acyl carrier protein + Acetoacetyl-ACP + CO2 | cytosol | 2.3.1.41 | (HMPREF0358_RS18850 and HMPREF0358_RS18830) or HMPREF0358_RS04130 | -
3-oxoacyl-[acyl-carrier-protein] reductase (n-C4:0) | Acetoacetyl-ACP + H+ + NADPH ⇌ (3R)-3-Hydroxyacyl-[acyl-carrier protein] + NADP+ | cytosol | 1.1.1.100 | HMPREF0358_RS15760 or HMPREF0358_RS18840 | -
3-hydroxyacyl-[acyl-carrier-protein] dehydratase (n-C4:0) | (3R)-3-Hydroxyacyl-[acyl-carrier protein] → But-2-enoyl-[acyl-carrier protein] + H2O | cytosol | 4.2.1.59 | - | -
enoyl-[acyl-carrier-protein] reductase (NADH) (n-C4:0) | But-2-enoyl-[acyl-carrier protein] + H+ + NADH → Butyryl-ACP (n-C4:0ACP) + NAD+ | cytosol | 1.3.1.9 | HMPREF0358_RS20090 | -
12-methyl-trans-tridec-2-enoyl-ACPNAD+ oxidoreductase (A-specific) | 12-methyl-trans-tridec-2-enoyl-ACP + H+ + NADH → 12-methyl-tridecanoyl-ACP + NAD+ | cytosol | 1.3.1.9 | HMPREF0358_RS20090 | -
14-methyl-trans-pentadec-2-enoyl-ACPNAD+ oxidoreductase (A-specific) | 14-methyl-trans-pentadec-2-enoyl-ACP + H+ + NADH → 14-methyl-pentadecanoyl-ACP + NAD+ | cytosol | 1.3.1.9 | HMPREF0358_RS20090 | -
4-methyl-trans-pent-2-enoyl-ACPNAD+ oxidoreductase (A-specific) | 4-methyl-trans-pent-2-enoyl-ACP + H+ + NADH → 4-methyl-pentanoyl-ACP + NAD+ | cytosol | 1.3.1.9 | HMPREF0358_RS20090 | -
6-methyl-trans-hept-2-enoyl-ACPNAD+ oxidoreductase (A-specific) | 6-methyl-trans-hept-2-enoyl-ACP + H+ + NADH → 6-methyl-heptanoyl-ACP + NAD+ | cytosol | 1.3.1.9 | HMPREF0358_RS20090 | -
8-methyl-trans-non-2-enoyl-ACPNAD+ oxidoreductase (A-specific) | 8-methyl-trans-non-2-enoyl-ACP + H+ + NADH → 8-methyl-nonanoyl-ACP + NAD+ | cytosol | 1.3.1.9 | HMPREF0358_RS20090 | -
3-hydroxyacyl-CoA dehydratase (3-hydroxyisobutyryl-CoA) | 2-Methylprop-2-enoyl-CoA + H2O → (S)-3-Hydroxyisobutyryl-CoA | cytosol | 4.2.1.17 | WP_001059069.1 or HMPREF0358_RS00880 or HMPREF0358_RS04045 | -
3-hydroxyacyl-CoA ((R)-3-hydroxybutanoyl-CoA) | (R)-3-hydroxybutanoyl-CoA(4-) ⇌ crotonoyl-CoA(4-) + H2O | cytosol | 4.2.1.55 | HMPREF0358_RS15750 or HMPREF0358_RS14865 | -
3-hydroxyacyl-CoA dehydratase (3-hydroxybutanoyl-CoA) | (S)-3-hydroxybutanoyl-CoA(4-) ⇌ crotonoyl-CoA(4-) + H2O | cytosol | 4.2.1.17 | HMPREF0358_RS04045 or WP_001059069.1 or HMPREF0358_RS00880 | -
2-Methylprop-2-enoyl-CoA (2-Methylbut-2-enoyl-CoA) | 2-methylcrotonoyl-CoA(4-) + H2O ⇌ (2S,3S)-3-hydroxy-2-methylbutanoyl-CoA(4-) | cytosol | 4.2.1.17 | HMPREF0358_RS04045 or WP_001059069.1 or HMPREF0358_RS00880 | -
3-hydroxyacyl-CoA dehydrogenase (2-Methylacetoacetyl-CoA) | (2S,3S)-3-hydroxy-2-methylbutanoyl-CoA(4-) + NAD+ ⇌ 2-methylacetoacetyl-CoA(4-) + H+ + NADH | cytosol | 1.1.1.35 | (unknown gene and (HMPREF0358_RS00880 or HMPREF0358_RS04045)) or (HMPREF0358_RS00880 or HMPREF0358_RS04045) | -
Fatty-Acid- Coenzyme A Ligase (Tetradecanoate) | ATP + CoA + tetradecanoate (n-C14:0) → AMP + Diphosphate + Tetradecanoyl-CoA (n-C14:0CoA) | cytosol | 6.2.1.3 | WP_001443143.1 or HMPREF0358_RS0123700 | -
C160 Fatty Acid Activation | ATP + CoA + Hexadecanoate (n-C16:0) → AMP + Palmitoyl-CoA (n-C16:0CoA) + Diphosphate | cytosol | 6.2.1.3 | HMPREF0358_RS0123700 or WP_001443143.1 | -
Fatty-Acid- Coenzyme A Ligase (Hexadecenoate) | ATP + CoA + Hexadecenoate (n-C16:1) ⇌ AMP + Hexadecenoyl-CoA (n-C16:1CoA) + Diphosphate | cytosol | - | HMPREF0358_RS0123700 or WP_001443143.1 | -
C180 Fatty Acid Activation | ATP + CoA + octadecanoate (n-C18:0) → AMP + Diphosphate + Stearoyl-CoA (n-C18:0CoA) | cytosol | 6.2.1.3 | HMPREF0358_RS0123700 or WP_001443143.1 | -
C181 Fatty Acid Activation | ATP + CoA + octadecenoate (n-C18:1) → AMP + Octadecenoyl-CoA (n-C18:1CoA) + Diphosphate | cytosol | 6.2.1.3 | HMPREF0358_RS0123700 or WP_001443143.1 | -
fatty-acid--CoA ligase (ANTEISO15) | ATP + CoA + Fatty acid (Anteiso-C15:0) ⇌ fa4coa,Anteiso-C15:0 CoA Anteisopentadecanoyl-CoA + AMP + Diphosphate | cytosol | 6.2.1.3 | WP_001443143.1 or HMPREF0358_RS0123700 | -
fatty-acid--CoA ligase (ANTEISO17) | ATP + CoA + Fatty acid (Anteiso-C17:0) ⇌ fa12coa,Anteiso-C17:0 CoA Anteisoheptadecanoyl-CoA + AMP + Diphosphate | cytosol | 6.2.1.3 | HMPREF0358_RS0123700 or WP_001443143.1 | -
fatty-acid--CoA ligase (ISO14) | ATP + CoA + Fatty acid (Iso-C14:0) ⇌ AMP + fa1coa,Iso-C14:0 CoA Isotetradecanoyl-CoA + Diphosphate | cytosol | 6.2.1.3 | HMPREF0358_RS0123700 or WP_001443143.1 | -
fatty-acid--CoA ligase (ISO15) | ATP + CoA + Fatty acid (Iso-C15:0) ⇌ AMP + fa3coa,Iso-C15:0 CoA Isopentadecanoyl-CoA + Diphosphate | cytosol | 6.2.1.3 | HMPREF0358_RS0123700 or WP_001443143.1 | -
fatty-acid--CoA ligase (ISO16) | ATP + CoA + Fatty acid (iso-C16:0) ⇌ AMP + fa6coa,Iso-C16:0 CoA Isohexadecanoyl-CoA + Diphosphate | cytosol | 6.2.1.3 | HMPREF0358_RS0123700 or WP_001443143.1 | -
fatty-acid--CoA ligase (ISO17) | ATP + CoA + Fatty acid (Iso-C17:0) ⇌ AMP + fa11coa, Iso-C17:0 CoA Isoheptadecanoyl-CoA + Diphosphate | cytosol | 6.2.1.3 | HMPREF0358_RS0123700 or WP_001443143.1 | -
3-hydroxyacyl-CoA dehydrogenase (acetoacetyl-CoA) | Acetoacetyl-CoA + H+ + NADH ⇌ (S)-3-hydroxybutanoyl-CoA(4-) + NAD+ | cytosol | 1.1.1.35 | ((HMPREF0358_RS00880 or HMPREF0358_RS04045) and unknown gene) or (HMPREF0358_RS00880 or HMPREF0358_RS04045) | -
3-hydroxyacyl-CoA dehydrogenase (3-oxohexanoyl-CoA) | 3-Oxohexanoyl-CoA + H+ + NADH ⇌ (S)-3-Hydroxyhexanoyl-CoA + NAD+ | cytosol | 1.1.1.35 | ((HMPREF0358_RS00880 or HMPREF0358_RS04045) and unknown gene) or (HMPREF0358_RS04045 or HMPREF0358_RS00880) | -
3-hydroxyacyl-CoA dehydrogenase (3-oxooctanoyl-CoA) | 3-Oxooctanoyl-CoA + H+ + NADH ⇌ (S)-3-Hydroxyoctanoyl-CoA + NAD+ | cytosol | 1.1.1.35 | ((HMPREF0358_RS04045 or HMPREF0358_RS00880) and unknown gene) or (HMPREF0358_RS04045 or HMPREF0358_RS00880) | -
3-hydroxyacyl-CoA dehydratase (3-hydroxyoctanoyl-CoA) | (S)-3-Hydroxyoctanoyl-CoA ⇌ H2O + trans-Oct-2-enoyl-CoA | cytosol | 4.2.1.17 | WP_001059069.1 or HMPREF0358_RS00880 or HMPREF0358_RS04045 | -
3-hydroxyacyl-CoA dehydrogenase (3-oxodecanoyl-CoA) | 3-Oxodecanoyl-CoA + H+ + NADH ⇌ (S)-3-Hydroxydecanoyl-CoA + NAD+ | cytosol | 1.1.1.35 | (unknown gene and (HMPREF0358_RS00880 or HMPREF0358_RS04045)) or (HMPREF0358_RS00880 or HMPREF0358_RS04045) | -
3-hydroxyacyl-CoA dehydratase (3-hydroxydecanoyl-CoA) | (S)-3-Hydroxydecanoyl-CoA ⇌ trans-Dec-2-enoyl-CoA + H2O | cytosol | 4.2.1.17 | WP_001059069.1 or HMPREF0358_RS04045 or HMPREF0358_RS00880 | -
3-hydroxyacyl-CoA dehydrogenase (3-oxododecanoyl-CoA) | 3-Oxododecanoyl-CoA + H+ + NADH ⇌ (S)-3-Hydroxydodecanoyl-CoA + NAD+ | cytosol | 1.1.1.35 | ((HMPREF0358_RS00880 or HMPREF0358_RS04045) and unknown gene) or (HMPREF0358_RS04045 or HMPREF0358_RS00880) | -
3-hydroxyacyl-CoA dehydratase (3-hydroxydodecanoyl-CoA) | (S)-3-Hydroxydodecanoyl-CoA ⇌ trans-Dodec-2-enoyl-CoA + H2O | cytosol | 4.2.1.17 | HMPREF0358_RS00880 or WP_001059069.1 or HMPREF0358_RS04045 | -
3-hydroxyacyl-CoA dehydrogenase (3-oxotetradecanoyl-CoA) | 3-Oxotetradecanoyl-CoA + H+ + NADH ⇌ (S)-3-Hydroxytetradecanoyl-CoA + NAD+ | cytosol | 1.1.1.35 | (unknown gene and (HMPREF0358_RS04045 or HMPREF0358_RS00880)) or (HMPREF0358_RS00880 or HMPREF0358_RS04045) | -
3-hydroxyacyl-CoA dehydratase (3-hydroxytetradecanoyl-CoA) | (S)-3-Hydroxytetradecanoyl-CoA ⇌ H2O + trans-Tetradec-2-enoyl-CoA | cytosol | 4.2.1.17 | HMPREF0358_RS00880 or WP_001059069.1 or HMPREF0358_RS04045 | -
3-hydroxyacyl-CoA dehydrogenase (3-oxohexadecanoyl-CoA) | 3-oxopalmitoyl-CoA(4-) + H+ + NADH ⇌ (S)-3-Hydroxyhexadecanoyl-CoA + NAD+ | cytosol | 1.1.1.35 | (unknown gene and (HMPREF0358_RS00880 or HMPREF0358_RS04045)) or (HMPREF0358_RS00880 or HMPREF0358_RS04045) | -
3-hydroxyacyl-CoA dehydratase (3-hydroxyhexadecanoyl-CoA) | (S)-3-Hydroxyhexadecanoyl-CoA ⇌ H2O + trans-Hexadec-2-enoyl-CoA | cytosol | 4.2.1.17 | WP_001059069.1 or HMPREF0358_RS04045 or HMPREF0358_RS00880 | -
3-hydroxyadipyl-CoA dehydrogenase (NADH) | (3S)-3-Hydroxyadipyl-CoA + NAD+ → H+ + NADH + 3-Oxoadipyl-CoA | cytosol | 1.1.1.35 | (unknown gene and (HMPREF0358_RS04045 or HMPREF0358_RS00880)) or (HMPREF0358_RS00880 or HMPREF0358_RS04045) | -
Palmitoyl Coenzyme A Hydrolase | docosanoylcoa + H2O ⇌ CoA + Behenic acid + H+ | cytosol | - | HMPREF0358_RS04940 or HMPREF0358_RS11525 | -
Palmitoyl Coenzyme A Hydrolase | H2O + tetracosanoyl-CoA (n-C24:0CoA) ⇌ CoA + H+ + lignocerate | cytosol | 3.1.2.2 | HMPREF0358_RS11525 or HMPREF0358_RS04940 | -
RE3237 | H2O + nervonyl coenzyme A ⇌ CoA + H+ + nervonate | cytosol | - | HMPREF0358_RS04940 or HMPREF0358_RS11525 | -
RE3238 | 11-cis-eicosenoyl-CoA + H2O ⇌ Eicosenoic acid + CoA + H+ | cytosol | - | HMPREF0358_RS11525 or HMPREF0358_RS04940 | -
RE3239 | cis-13-docosenoyl-CoA + H2O ⇌ CoA + docosenoic acid (C22:1) + H+ | cytosol | - | HMPREF0358_RS11525 or HMPREF0358_RS04940 | -